Pentose phosphate pathway in an organism or community that the file does not name
Subsystem of SRR9220659.asm1 (Gibbons-Lab/2021_microbiome_course_data), a genome-scale metabolic model of an organism or community that the file does not name. It holds 15 reactions and 26 genes.
The model file names no subsystems; reactions are grouped by the subsystem or pathway that their identifiers have in BiGG, VMH, KEGG or MetaCyc, so a group may be only a fragment of its pathway.

1. Glucose 6-phosphate dehydrogenase, EC 1.1.1.363, 1.1.1.49
   D-Glucose 6-phosphate + Nicotinamide adenine dinucleotide phosphate <=> 6-phospho-D-glucono-1,5-lactone + H+ + Nicotinamide adenine dinucleotide phosphate - reduced  (cytosol)
   Genes: k141_193_243
   Rhea 15841, 15842; KEGG R00835; MetaNetX MNXR99907

2. 6-phosphogluconolactonase, EC 3.1.1.31
   6-phospho-D-glucono-1,5-lactone + H2O => 6-Phospho-D-gluconate + H+  (cytosol)
   Genes: k141_193_243 or k141_30_39 or k141_98_67
   Rhea 12556, 12557; KEGG R02035; MetaNetX MNXR102539

3. 6-phosphogluconate dehydratase, EC 4.2.1.12
   6-Phospho-D-gluconate => 2-Dehydro-3-deoxy-D-gluconate 6-phosphate + H2O  (cytosol)
   Genes: k141_193_242 or k141_193_40 or k141_63_73
   Rhea 17277, 17278; KEGG R02036; MetaNetX MNXR97898

4. 2-dehydro-3-deoxy-phosphogluconate aldolase, EC 4.1.2.14, 4.1.2.55
   2-Dehydro-3-deoxy-D-gluconate 6-phosphate => Glyceraldehyde 3-phosphate + Pyruvate  (cytosol)
   Genes: k141_116_29 or k141_193_241
   Rhea 17089, 17090; KEGG R05605; MetaNetX MNXR97897

5. Transaldolase, EC 2.2.1.2
   Glyceraldehyde 3-phosphate + Sedoheptulose 7-phosphate <=> D-Erythrose 4-phosphate + D-Fructose 6-phosphate  (cytosol)
   Genes: k141_138_45 or k141_50_175 or k141_89_117
   Rhea 17053, 17054; KEGG R01827; MetaNetX MNXR104715

6. Sedoheptulose 1,7-bisphosphate D-glyceraldehyde-3-phosphate-lyase, EC 4.1.2.13
   Sedoheptulose 1,7-bisphosphate <=> Dihydroxyacetone phosphate + D-Erythrose 4-phosphate  (cytosol)
   Genes: k141_111_124 or k141_172_58 or k141_38_27 or k141_43_47
   Rhea 30167, 30168; KEGG R01829; MetaNetX MNXR99461

7. Transketolase, EC 2.2.1.1
   D-Erythrose 4-phosphate + D-Xylulose 5-phosphate <=> D-Fructose 6-phosphate + Glyceraldehyde 3-phosphate  (cytosol)
   Genes: k141_138_44 or k141_172_43
   Rhea 27626, 27627; KEGG R01830; MetaNetX MNXR104869

8. Transketolase, EC 2.2.1.1
   Alpha-D-Ribose 5-phosphate + D-Xylulose 5-phosphate <=> Glyceraldehyde 3-phosphate + Sedoheptulose 7-phosphate  (cytosol)
   Genes: k141_138_44 or k141_172_43
   MetaNetX MNXR104868

9. Phosphofructokinase (s7p), EC 2.7.1.11
   ATP + Sedoheptulose 7-phosphate => ADP + H+ + Sedoheptulose 1,7-bisphosphate  (cytosol)
   Genes: k141_89_83
   Rhea 31443, 31444; KEGG R01843; MetaNetX MNXR102510

10. Sedoheptulose-bisphosphatase, EC 3.1.3.11, 3.1.3.37
   H2O + Sedoheptulose 1,7-bisphosphate => Phosphate + Sedoheptulose 7-phosphate  (cytosol)
   Genes: k141_89_92
   Rhea 17461, 17462; KEGG R01845; MetaNetX MNXR104279

11. Phosphogluconate dehydrogenase, EC 1.1.1.351, 1.1.1.44
   6-Phospho-D-gluconate + Nicotinamide adenine dinucleotide phosphate => CO2 + Nicotinamide adenine dinucleotide phosphate - reduced + D-Ribulose 5-phosphate  (cytosol)
   Genes: k141_111_110 or k141_21_28
   Rhea 10116, 10117; KEGG R01528; MetaNetX MNXR100389

12. Ribulose 5-phosphate 3-epimerase, EC 5.1.3.1
   D-Ribulose 5-phosphate <=> D-Xylulose 5-phosphate  (cytosol)
   Genes: k141_17_15 or k141_43_171
   Rhea 13677, 13678; KEGG R01529; MetaNetX MNXR104083

13. Ribose-5-phosphate isomerase, EC 5.3.1.6
   Alpha-D-Ribose 5-phosphate <=> D-Ribulose 5-phosphate  (cytosol)
   Genes: k141_133_81 or k141_172_73
   MetaNetX MNXR104084

14. Glucose 6 phosphate isomerase, EC 5.1.3.15, 5.3.1.9
   D-Glucose 6-phosphate <=> Beta D glucose 6 phosphate  (cytosol)
   Genes: k141_133_21
   MetaNetX MNXR99909

15. Beta-D-Glucose-6-phosphate NADP+ 1-oxoreductase, EC 1.1.1.363, 1.1.1.49
   Beta D glucose 6 phosphate + Nicotinamide adenine dinucleotide phosphate => 6-phospho-D-glucono-1,5-lactone + H+ + Nicotinamide adenine dinucleotide phosphate - reduced  (cytosol)
   Genes: k141_193_243
   KEGG R02736; MetaNetX MNXR99903

Genes: k141_116_29, k141_193_241, k141_193_242, k141_193_40, k141_63_73, k141_111_124, k141_172_58, k141_38_27, k141_43_47, k141_193_243, k141_133_21, k141_111_110, k141_21_28, k141_89_83, k141_30_39, k141_98_67, k141_17_15, k141_43_171, k141_133_81, k141_172_73, k141_89_92, k141_138_45, k141_50_175, k141_89_117, k141_138_44, k141_172_43